One subsystem of TRUNC_070 (petemeng/metagenomics-best-practices), a genome-scale metabolic model of an organism or community that the file does not name: 6 reactions and 2 genes.

reaction | equation | compartment | EC | gene rule | PMID
Ethanol:NADP+ oxidoreductase | NADP + Ethanol <-> H+ + NADPH + Acetaldehyde | cytosol | 1.1.1.2 | TRUNC_070__k141_30190_15 | -
Glycerol:NADP+ oxidoreductase | NADP + Glycerol <-> H+ + NADPH + D-Glyceraldehyde | cytosol | 1.1.1.2 | TRUNC_070__k141_30190_15 | -
(R)-Mevalonate:NADP+ oxidoreductase | NADPH + Mevaldate -> NADP + Mevalonic acid | cytosol | 1.1.1.2 | TRUNC_070__k141_30190_15 | -
D-Xylonate hydro-lyase | D-Xylonate -> H2O + 2-Dehydro-3-deoxy-D-xylonate | cytosol | 4.2.1.82 | TRUNC_070__k141_20443_144 | -
indole-3-ethanol:NADP+ oxidoreductase | NADP + Tryptophol <-> H+ + NADPH + Indoleacetaldehyde | cytosol | 1.1.1.2 | TRUNC_070__k141_30190_15 | -
6-Hydroxyhexanoate:NADP+ oxidoreductase | NADP + 6-Hydroxyhexanoate <-> H+ + NADPH + 6-Oxohexanoate | cytosol | 1.1.1.2 | TRUNC_070__k141_30190_15 | -

Subsystem: ethylene glycol biosynthesis (engineered)